Pathway: Microbial metabolism in diverse environments - Anaeromyxobacter sp. K
KEGG pathway ank01120
Organism: Anaeromyxobacter sp. K (Prokaryotes > Bacteria > Myxococcota > Anaeromyxobacter)
Derived from the reference map by orthology, which does not show that the pathway is active here.
Only part of this genome's gene assignments is listed here.
Class: Pathway map

## Pentose phosphate pathway, non-oxidative phase, fructose-6P => ribose-5P (module M00007, complete in this genome)
1. D-Fructose 6-phosphate + D-Glyceraldehyde 3-phosphate <=> D-Erythrose 4-phosphate + D-Xylulose 5-phosphate (R01067, EC 2.2.1.1). Catalysed by transketolase: AnaeK_0300.
2. D-Erythrose 4-phosphate + D-Fructose 6-phosphate <=> Sedoheptulose 7-phosphate + D-Glyceraldehyde 3-phosphate. Reaction R08575.
3. Sedoheptulose 7-phosphate + D-Glyceraldehyde 3-phosphate <=> D-Ribose 5-phosphate + D-Xylulose 5-phosphate (R01641, EC 2.2.1.1). Catalysed by transketolase: AnaeK_0300.
4. D-Xylulose 5-phosphate <=> D-Ribulose 5-phosphate. Reaction R01529.
5. D-Ribulose 5-phosphate <=> D-Ribose 5-phosphate. D-Ribose 5-phosphate <=> D-Ribulose 5-phosphate (R01056, EC 5.3.1.6). Catalysed by ribose 5-phosphate isomerase B: AnaeK_2837.

## Assimilatory sulfate reduction, sulfate => H2S (module M00176, complete in this genome)
1. Sulfate <=> Adenylyl sulfate. ATP + Sulfate <=> Diphosphate + Adenylyl sulfate (R00529, EC 2.7.7.4). Catalysed by sulfate adenylyltransferase subunit 2: AnaeK_2112.
2. Adenylyl sulfate <=> 3'-Phosphoadenylyl sulfate. ATP + Adenylyl sulfate <=> ADP + 3'-Phosphoadenylyl sulfate (R00509, EC 2.7.1.25). Catalysed by adenylylsulfate kinase: AnaeK_2326.
3. 3'-Phosphoadenylyl sulfate <=> Sulfite. Thioredoxin + 3'-Phosphoadenylyl sulfate <=> Thioredoxin disulfide + Sulfite + Adenosine 3',5'-bisphosphate (R02021, EC 1.8.4.8). Catalysed by phosphoadenosine phosphosulfate reductase: AnaeK_2110.
4. Sulfite <=> Hydrogen sulfide. Reaction R00858 or R00859.

## Phosphate acetyltransferase-acetate kinase pathway, acetyl-CoA => acetate (module M00579, complete in this genome)
1. Acetyl-CoA <=> Acetyl phosphate. Acetyl-CoA + Orthophosphate <=> CoA + Acetyl phosphate (R00230, EC 2.3.1.8). Catalysed by phosphate acetyltransferase: AnaeK_2982.
2. Acetyl phosphate <=> Acetate. ATP + Acetate <=> ADP + Acetyl phosphate (R00315, EC 2.7.2.1). Catalysed by acetate kinase: AnaeK_2983, AnaeK_4009.

## Reductive citrate cycle (Arnon-Buchanan cycle) (module M00173, partly present)
1. Acetyl-CoA <=> Pyruvate. 2 Reduced ferredoxin + Acetyl-CoA + CO2 + 2 H+ <=> 2 Oxidized ferredoxin + Pyruvate + CoA (R01196, EC 1.2.7.11). Catalysed by 2-oxoglutarate/2-oxoacid ferredoxin oxidoreductase subunit alpha: AnaeK_1919, AnaeK_3112; 2-oxoglutarate/2-oxoacid ferredoxin oxidoreductase subunit beta: AnaeK_1917, AnaeK_1920, AnaeK_3111.
2. Pyruvate <=> Phosphoenolpyruvate. Reaction R00199 or R00206.
3. Phosphoenolpyruvate <=> Oxaloacetate. Reaction R00345.
4. Oxaloacetate <=> (S)-Malate. (S)-Malate + NAD+ <=> Oxaloacetate + NADH + H+ (R00342, EC 1.1.1.37). Catalysed by malate dehydrogenase: AnaeK_2234.
5. (S)-Malate <=> Fumarate. Reaction R01082.
6. Fumarate <=> Succinate. Quinone + Succinate <=> Hydroquinone + Fumarate (R02164, EC 1.3.5.1). Catalysed by succinate dehydrogenase flavoprotein subunit: AnaeK_2723, AnaeK_3019; succinate dehydrogenase iron-sulfur subunit: AnaeK_2724; succinate dehydrogenase cytochrome b subunit: AnaeK_2722.
7. Succinate <=> Succinyl-CoA. ATP + Succinate + CoA <=> ADP + Orthophosphate + Succinyl-CoA (R00405, EC 6.2.1.5). Catalysed by succinyl-CoA synthetase alpha subunit: AnaeK_2232; succinyl-CoA synthetase beta subunit: AnaeK_2233.
8. Succinyl-CoA <=> 2-Oxoglutarate. 2 Reduced ferredoxin + Succinyl-CoA + CO2 + 2 H+ <=> 2 Oxidized ferredoxin + 2-Oxoglutarate + CoA (R01197, EC 1.2.7.11, 1.2.7.3). Catalysed by 2-oxoglutarate/2-oxoacid ferredoxin oxidoreductase subunit alpha: AnaeK_1919, AnaeK_3112; 2-oxoglutarate/2-oxoacid ferredoxin oxidoreductase subunit beta: AnaeK_1917, AnaeK_1920, AnaeK_3111.
9. 2-Oxoglutarate <=> Isocitrate. Isocitrate + NADP+ <=> 2-Oxoglutarate + CO2 + NADPH + H+ (R00267, EC 1.1.1.42). Catalysed by isocitrate dehydrogenase: AnaeK_1648.
10. Isocitrate <=> cis-Aconitate. Isocitrate <=> cis-Aconitate + H2O (R01900, EC 4.2.1.3). Catalysed by aconitate hydratase 2 / 2-methylisocitrate dehydratase: AnaeK_1239.
11. cis-Aconitate <=> Citrate. Citrate <=> cis-Aconitate + H2O (R01325, EC 4.2.1.3). Catalysed by aconitate hydratase 2 / 2-methylisocitrate dehydratase: AnaeK_1239.
12. Citrate <=> (3S)-Citryl-CoA. Reaction R01322.
13. (3S)-Citryl-CoA <=> Oxaloacetate + Acetyl-CoA. Reaction R00354.

## Further reactions
- Acetyl-CoA <=> Malonyl-CoA. ATP + Acetyl-CoA + HCO3- <=> ADP + Orthophosphate + Malonyl-CoA (R00742, EC 6.4.1.2). Catalysed by acetyl-CoA carboxylase, biotin carboxylase subunit: AnaeK_0268, AnaeK_0684; acetyl-CoA carboxylase carboxyl transferase subunit alpha: AnaeK_2353; acetyl-CoA carboxylase carboxyl transferase subunit beta: AnaeK_2606; acetyl-CoA carboxylase biotin carboxyl carrier protein: AnaeK_0683, AnaeK_3800.
- 3-Hydroxypropionyl-CoA <=> Propenoyl-CoA. 3-Hydroxypropionyl-CoA <=> Propenoyl-CoA + H2O (R03045, EC 4.2.1.17). Catalysed by 3-hydroxyacyl-CoA dehydrogenase / enoyl-CoA hydratase / 3-hydroxybutyryl-CoA epimerase: AnaeK_0436.
- Propenoyl-CoA <=> Propanoyl-CoA. Propanoyl-CoA + NADP+ <=> Propenoyl-CoA + NADPH + H+ (R00919, EC 1.3.1.-). Catalysed by acrylyl-CoA reductase (NADPH): AnaeK_1314.
- Propanoyl-CoA <=> (S)-Methylmalonyl-CoA. ATP + Propanoyl-CoA + HCO3- <=> ADP + Orthophosphate + (S)-Methylmalonyl-CoA (R01859, EC 6.4.1.3). Catalysed by propionyl-CoA carboxylase beta subunit: AnaeK_0260.
- (S)-Methylmalonyl-CoA <=> (R)-Methylmalonyl-CoA. (R)-Methylmalonyl-CoA <=> (S)-Methylmalonyl-CoA (R02765, EC 5.1.99.1). Catalysed by methylmalonyl-CoA/ethylmalonyl-CoA epimerase: AnaeK_4198.
- (R)-Methylmalonyl-CoA <=> Succinyl-CoA (R00833, EC 5.4.99.2). Catalysed by methylmalonyl-CoA mutase, N-terminal domain: AnaeK_0270, AnaeK_2026; methylmalonyl-CoA mutase, C-terminal domain: AnaeK_2028.
- Crotonoyl-CoA <=> (S)-3-Hydroxybutanoyl-CoA. (S)-3-Hydroxybutanoyl-CoA <=> Crotonoyl-CoA + H2O (R03026, EC 4.2.1.17). Catalysed by 3-hydroxyacyl-CoA dehydrogenase / enoyl-CoA hydratase / 3-hydroxybutyryl-CoA epimerase: AnaeK_0436.
- (S)-3-Hydroxybutanoyl-CoA <=> Acetoacetyl-CoA. (S)-3-Hydroxybutanoyl-CoA + NAD+ <=> Acetoacetyl-CoA + NADH + H+ (R01975, EC 1.1.1.35). Catalysed by 3-hydroxyacyl-CoA dehydrogenase / enoyl-CoA hydratase / 3-hydroxybutyryl-CoA epimerase: AnaeK_0436.
- Acetoacetyl-CoA <=> Acetyl-CoA. 2 Acetyl-CoA <=> CoA + Acetoacetyl-CoA (R00238, EC 2.3.1.9). Catalysed by acetyl-CoA C-acetyltransferase: AnaeK_1499.
- (2S)-Ethylmalonyl-CoA <=> (2R)-Ethylmalonyl-CoA (R09979, EC 5.1.99.1). Catalysed by methylmalonyl-CoA/ethylmalonyl-CoA epimerase: AnaeK_4198.
- Isocitrate <=> Oxalosuccinate. Isocitrate + NADP+ <=> Oxalosuccinate + NADPH + H+ (R01899, EC 1.1.1.42). Catalysed by isocitrate dehydrogenase: AnaeK_1648.
- Oxalosuccinate <=> 2-Oxoglutarate. Oxalosuccinate <=> 2-Oxoglutarate + CO2 (R00268, EC 1.1.1.42). Catalysed by isocitrate dehydrogenase: AnaeK_1648.
- 2-Oxoglutarate <=> L-Glutamate. L-Glutamate + NADP+ + H2O <=> 2-Oxoglutarate + Ammonia + NADPH + H+ (R00248, EC 1.4.1.13, 1.4.1.3). Catalysed by glutamate dehydrogenase (NAD(P)+): AnaeK_2074; glutamate synthase (NADPH) large chain: AnaeK_0865.
- 3-Phospho-D-glyceroyl phosphate <=> D-Glyceraldehyde 3-phosphate. D-Glyceraldehyde 3-phosphate + Orthophosphate + NAD+ <=> 3-Phospho-D-glyceroyl phosphate + NADH + H+ (R01061, EC 1.2.1.12). Catalysed by glyceraldehyde 3-phosphate dehydrogenase (phosphorylating): AnaeK_2337.
- D-Glyceraldehyde 3-phosphate <=> Glycerone phosphate (R01015, EC 5.3.1.1). Catalysed by triosephosphate isomerase (TIM): AnaeK_2335.
- Glycine <=> L-Serine. 5,10-Methylenetetrahydrofolate + Glycine + H2O <=> Tetrahydrofolate + L-Serine (R00945, EC 2.1.2.1). Catalysed by glycine hydroxymethyltransferase: AnaeK_2836.
- 2-Phospho-D-glycerate <=> Phosphoenolpyruvate. 2-Phospho-D-glycerate <=> Phosphoenolpyruvate + H2O (R00658, EC 4.2.1.11). Catalysed by enolase 1/2/3: AnaeK_2217.
- beta-D-Glucose 6-phosphate <=> D-Glucono-1,5-lactone 6-phosphate. beta-D-Glucose 6-phosphate + NADP+ <=> D-Glucono-1,5-lactone 6-phosphate + NADPH + H+ (R02736, EC 1.1.1.363, 1.1.1.49). Catalysed by glucose-6-phosphate 1-dehydrogenase: AnaeK_2421.
- beta-D-Glucose 6-phosphate <=> D-Glucono-1,5-lactone 6-phosphate. beta-D-Glucose 6-phosphate + NAD+ <=> D-Glucono-1,5-lactone 6-phosphate + NADH + H+ (R10907, EC 1.1.1.363). Catalysed by glucose-6-phosphate 1-dehydrogenase: AnaeK_2421.
- D-Fructose 6-phosphate <=> alpha-D-Glucose 6-phosphate. alpha-D-Glucose 6-phosphate <=> D-Fructose 6-phosphate (R13199, EC 5.3.1.9). Catalysed by glucose-6-phosphate isomerase: AnaeK_3178.
- alpha-D-Glucose 6-phosphate <=> beta-D-Glucose 6-phosphate (R02739, EC 5.3.1.9). Catalysed by glucose-6-phosphate isomerase: AnaeK_3178.
- 5-Carboxy-2-pentenoyl-CoA <=> (3S)-3-Hydroxyadipyl-CoA. 5-Carboxy-2-pentenoyl-CoA + H2O <=> (3S)-3-Hydroxyadipyl-CoA (R06942, EC 4.2.1.17). Catalysed by 3-hydroxyacyl-CoA dehydrogenase / enoyl-CoA hydratase / 3-hydroxybutyryl-CoA epimerase: AnaeK_0436.
- (3S)-3-Hydroxyadipyl-CoA <=> 3-Oxoadipyl-CoA. (3S)-3-Hydroxyadipyl-CoA + NAD+ <=> 3-Oxoadipyl-CoA + NADH + H+ (R06941, EC 1.1.1.35). Catalysed by 3-hydroxyacyl-CoA dehydrogenase / enoyl-CoA hydratase / 3-hydroxybutyryl-CoA epimerase: AnaeK_0436.
- Coenzyme M 7-mercaptoheptanoylthreonine-phosphate heterodisulfide <=> Coenzyme B + Coenzyme M. Coenzyme B + Coenzyme M + 2 Oxidized ferredoxin <=> Coenzyme M 7-mercaptoheptanoylthreonine-phosphate heterodisulfide + 2 Reduced ferredoxin + 2 H+ (R11931, EC 1.8.7.3). Catalysed by heterodisulfide reductase subunit A2: AnaeK_4294.
- Coenzyme M 7-mercaptoheptanoylthreonine-phosphate heterodisulfide <=> Coenzyme B + Coenzyme M. Coenzyme B + Coenzyme M + 2 Coenzyme F420 + 2 Reduced ferredoxin + 2 H+ <=> Coenzyme M 7-mercaptoheptanoylthreonine-phosphate heterodisulfide + 2 Reduced coenzyme F420 + 2 Oxidized ferredoxin (R11928, EC 1.8.98.4). Catalysed by heterodisulfide reductase subunit A2: AnaeK_4294.
- Coenzyme M 7-mercaptoheptanoylthreonine-phosphate heterodisulfide <=> Coenzyme B + Coenzyme M. Coenzyme B + Coenzyme M + 2 Reduced ferredoxin + 2 H+ <=> Coenzyme M 7-mercaptoheptanoylthreonine-phosphate heterodisulfide + 2 Oxidized ferredoxin + 2 Hydrogen (R11943, EC 1.8.98.5). Catalysed by heterodisulfide reductase subunit A2: AnaeK_4294; F420-non-reducing hydrogenase small subunit: AnaeK_4293.
- Coenzyme M 7-mercaptoheptanoylthreonine-phosphate heterodisulfide <=> Coenzyme B + Coenzyme M. Coenzyme B + Coenzyme M + 2 Reduced ferredoxin + 2 CO2 + 2 H+ <=> Coenzyme M 7-mercaptoheptanoylthreonine-phosphate heterodisulfide + 2 Oxidized ferredoxin + 2 Formate (R11944, EC 1.8.98.6). Catalysed by heterodisulfide reductase subunit A2: AnaeK_4294.
- Acetate <=> Acetyl-CoA. ATP + Acetate + CoA <=> AMP + Diphosphate + Acetyl-CoA (R00235, EC 6.2.1.1). Catalysed by acetyl-CoA synthetase: AnaeK_2705, AnaeK_3479.
- (2R)-3-Sulfolactate <=> 3-Sulfopyruvate. (2R)-3-Sulfolactate + NAD+ <=> 3-Sulfopyruvate + NADH + H+ (R07136, EC 1.1.1.37). Catalysed by malate dehydrogenase: AnaeK_2234.
- L-Aspartate <=> 4-Phospho-L-aspartate. ATP + L-Aspartate <=> ADP + 4-Phospho-L-aspartate (R00480, EC 2.7.2.4). Catalysed by aspartate kinase: AnaeK_2045, AnaeK_3655.
- 3-Oxopropanoate <=> Acetyl-CoA. 3-Oxopropanoate + CoA + NAD+ <=> Acetyl-CoA + CO2 + NADH + H+ (R00705, EC 1.2.1.18, 1.2.1.27). Catalysed by malonate-semialdehyde dehydrogenase (acetylating) / methylmalonate-semialdehyde dehydrogenase: AnaeK_1629.
- 3-Oxopropanoate <=> Acetyl-CoA. 3-Oxopropanoate + CoA + NADP+ <=> Acetyl-CoA + CO2 + NADPH + H+ (R00706, EC 1.2.1.18). Catalysed by malonate-semialdehyde dehydrogenase (acetylating) / methylmalonate-semialdehyde dehydrogenase: AnaeK_1629.
- Nitrite <=> Ammonia. Ammonia + 2 H2O + 6 Ferricytochrome c <=> Nitrite + 6 Ferrocytochrome c + 6 H+ (R05712, EC 1.7.2.2). Catalysed by nitrite reductase (cytochrome c-552): AnaeK_2987.
- Thiosulfate <=> Sulfate. Thiosulfate + 5 H2O + 8 Ferricytochrome c <=> 2 Sulfate + 8 Ferrocytochrome c + 10 H+ (R10151). Catalysed by L-cysteine S-thiosulfotransferase: AnaeK_1594; sulfane dehydrogenase subunit SoxC: AnaeK_1589.
- (Z)-But-2-ene-1,2,3-tricarboxylate <=> (2S,3R)-3-Hydroxybutane-1,2,3-tricarboxylate. (2S,3R)-3-Hydroxybutane-1,2,3-tricarboxylate <=> (Z)-But-2-ene-1,2,3-tricarboxylate + H2O (R04425, EC 4.2.1.99). Catalysed by aconitate hydratase 2 / 2-methylisocitrate dehydratase: AnaeK_1239.
- Acetylene <=> Ethylene. Acetylene + Reduced ferredoxin + 2 H+ + ATP + H2O <=> Ethylene + Oxidized ferredoxin + ADP + Orthophosphate (R05496, EC 1.18.6.1). Catalysed by nitrogenase molybdenum-iron protein alpha chain: AnaeK_3204; nitrogenase iron protein NifH: AnaeK_3203.
- Glycolate <=> Glyoxylate. Glycolate + Oxygen <=> Glyoxylate + Hydrogen peroxide (R00475, EC 1.1.3.15). Catalysed by glycolate dehydrogenase FAD-linked subunit: AnaeK_1915.
- Glycolate <=> Glyoxylate. Glycolate + Acceptor <=> Glyoxylate + Reduced acceptor (R00476, EC 1.1.99.14). Catalysed by glycolate dehydrogenase FAD-linked subunit: AnaeK_1915.
- Pyruvate <=> Phosphoenolpyruvate. ATP + Pyruvate <=> ADP + Phosphoenolpyruvate (R00200, EC 2.7.1.40). Catalysed by pyruvate kinase: AnaeK_4367.
- Pyruvate <=> Acetyl-CoA. Pyruvate + CoA + NAD+ <=> Acetyl-CoA + CO2 + NADH + H+ (R00209, EC 1.2.1.104). Catalysed by pyruvate dehydrogenase E1 component subunit alpha: AnaeK_1422, AnaeK_2033; pyruvate dehydrogenase E1 component subunit beta: AnaeK_2034; dihydrolipoyl dehydrogenase: AnaeK_2038; pyruvate dehydrogenase E2 component (dihydrolipoyllysine-residue acetyltransferase): AnaeK_2035.
- Oxaloacetate <=> Phosphoenolpyruvate. GTP + Oxaloacetate <=> GDP + Phosphoenolpyruvate + CO2 (R00431, EC 4.1.1.32). Catalysed by phosphoenolpyruvate carboxykinase (GTP): AnaeK_3734.
- Oxaloacetate <=> Phosphoenolpyruvate. ITP + Oxaloacetate <=> IDP + Phosphoenolpyruvate + CO2 (R00726, EC 4.1.1.32). Catalysed by phosphoenolpyruvate carboxykinase (GTP): AnaeK_3734.
- L-Glutamate <=> L-Glutamine. 2 L-Glutamate + NADP+ <=> L-Glutamine + 2-Oxoglutarate + NADPH + H+ (R00114, EC 1.4.1.13). Catalysed by glutamate synthase (NADPH) large chain: AnaeK_0865.
- L-Glutamate <=> 2-Oxoglutarate. L-Glutamate + NAD+ + H2O <=> 2-Oxoglutarate + Ammonia + NADH + H+ (R00243, EC 1.4.1.3). Catalysed by glutamate dehydrogenase (NAD(P)+): AnaeK_2074.
- 2-Oxoglutarate <=> Succinyl-CoA. 2-Oxoglutarate + CoA + NAD+ <=> Succinyl-CoA + CO2 + NADH + H+ (R08549, EC 1.2.1.105). Catalysed by 2-oxoglutarate dehydrogenase E1 component: AnaeK_0829; dihydrolipoyl dehydrogenase: AnaeK_2038; 2-oxoglutarate dehydrogenase E2 component (dihydrolipoamide succinyltransferase): AnaeK_0830.
- 5-Aminolevulinate <=> Porphobilinogen. 2 5-Aminolevulinate <=> Porphobilinogen + 2 H2O (R00036, EC 4.2.1.24). Catalysed by porphobilinogen synthase: AnaeK_1407.
- Hydroxymethylbilane <=> Uroporphyrinogen III. Hydroxymethylbilane <=> Uroporphyrinogen III + H2O (R03165, EC 4.2.1.75). Catalysed by uroporphyrinogen-III synthase: AnaeK_1364.
- 3-Phospho-D-glycerate <=> 3-Phosphonooxypyruvate. 3-Phospho-D-glycerate + NAD+ <=> 3-Phosphonooxypyruvate + NADH + H+ (R01513, EC 1.1.1.95). Catalysed by D-3-phosphoglycerate dehydrogenase / 2-oxoglutarate reductase: AnaeK_2601, AnaeK_3048.
- Glycerone phosphate <=> Methylglyoxal. Glycerone phosphate <=> Methylglyoxal + Orthophosphate (R01016, EC 4.2.3.3). Catalysed by methylglyoxal synthase: AnaeK_2625.
- L-Serine <=> O-Acetyl-L-serine. L-Serine + Acetyl-CoA <=> O-Acetyl-L-serine + CoA (R00586, EC 2.3.1.30). Catalysed by serine O-acetyltransferase: AnaeK_2580.
- Hydrogen sulfide + O-Acetyl-L-serine <=> Acetate + L-Cysteine. O-Acetyl-L-serine + Hydrogen sulfide <=> L-Cysteine + Acetate (R00897, EC 2.5.1.47). Catalysed by cysteine synthase: AnaeK_2581, AnaeK_2759.
- L-Serine <=> 5,10-Methylenetetrahydromethanopterin. L-Serine + 5,6,7,8-Tetrahydromethanopterin <=> 5,10-Methylenetetrahydromethanopterin + Glycine + H2O (R09099, EC 2.1.2.1). Catalysed by glycine hydroxymethyltransferase: AnaeK_2836.
- 2-Phospho-D-glycerate <=> 3-Phospho-D-glycerate (R01518, EC 5.4.2.12). Catalysed by 2,3-bisphosphoglycerate-independent phosphoglycerate mutase: AnaeK_1381.
- alpha-D-Glucose 6-phosphate <=> beta-D-Fructose 6-phosphate (R02740, EC 5.3.1.9). Catalysed by glucose-6-phosphate isomerase: AnaeK_3178.
- 4-Maleylacetoacetate <=> 4-Fumarylacetoacetate (R03181, EC 5.2.1.2). Catalysed by maleylacetoacetate isomerase: AnaeK_3502.
- Formate <=> CO2. Formate + NAD+ <=> H+ + CO2 + NADH (R00519, EC 1.17.1.9). Catalysed by formate dehydrogenase iron-sulfur subunit: AnaeK_1790, AnaeK_3811.
- L-Aspartate 4-semialdehyde <=> (2S,4S)-4-Hydroxy-2,3,4,5-tetrahydrodipicolinate. L-Aspartate 4-semialdehyde + Pyruvate <=> (2S,4S)-4-Hydroxy-2,3,4,5-tetrahydrodipicolinate + H2O (R10147, EC 4.3.3.7). Catalysed by 4-hydroxy-tetrahydrodipicolinate synthase: AnaeK_4192.
- 3-Hydroxypimeloyl-CoA <=> 3-Oxopimeloyl-CoA. 3-Hydroxypimeloyl-CoA + NAD+ <=> 3-Oxopimeloyl-CoA + NADH + H+ (R05305, EC 1.1.1.35). Catalysed by 3-hydroxyacyl-CoA dehydrogenase / enoyl-CoA hydratase / 3-hydroxybutyryl-CoA epimerase: AnaeK_0436.
- Xanthine <=> Urate. Xanthine + NAD+ + H2O <=> Urate + NADH + H+ (R02103, EC 1.17.1.4). Catalysed by xanthine dehydrogenase YagS FAD-binding subunit: AnaeK_0353.
- Urea <=> HCO3- + Ammonia. Urea + 2 H2O <=> HCO3- + 2 Ammonia (R13420, EC 3.5.1.5). Catalysed by urease subunit alpha: AnaeK_0975.
- Ammonia <=> L-Glutamine. ATP + L-Glutamate + Ammonia <=> ADP + Orthophosphate + L-Glutamine (R00253, EC 6.3.1.2). Catalysed by glutamine synthetase: AnaeK_4385.
- Acrylic acid <=> Acrylamide. Acrylic acid + Ammonia <=> Acrylamide + H2O (R05551, EC 3.5.1.4). Catalysed by amidase: AnaeK_3007.
- Nitrogen <=> Ammonia. 16 ATP + Nitrogen + 8 Reduced ferredoxin + 8 H+ + 16 H2O <=> 16 Orthophosphate + 16 ADP + 8 Oxidized ferredoxin + 2 Ammonia + Hydrogen (R05185, EC 1.18.6.1). Catalysed by nitrogenase molybdenum-iron protein alpha chain: AnaeK_3204; nitrogenase iron protein NifH: AnaeK_3203.
- Ethanol <=> Acetaldehyde. Ethanol + NADP+ <=> Acetaldehyde + NADPH + H+ (R00746, EC 1.1.1.2). Catalysed by alcohol dehydrogenase (NADP+): AnaeK_3351.
- beta-D-Glucose <=> beta-D-Glucose 6-phosphate. ATP + beta-D-Glucose <=> ADP + beta-D-Glucose 6-phosphate (R01600, EC 2.7.1.2). Catalysed by glucokinase: AnaeK_0168.
- alpha-D-Glucose <=> alpha-D-Glucose 6-phosphate. ATP + alpha-D-Glucose <=> ADP + alpha-D-Glucose 6-phosphate (R01786, EC 2.7.1.2). Catalysed by glucokinase: AnaeK_0168.
- Butanoyl-CoA <=> Crotonoyl-CoA. Butanoyl-CoA + FAD <=> FADH2 + Crotonoyl-CoA (R01175, EC 1.3.8.1). Catalysed by butyryl-CoA dehydrogenase: AnaeK_2192.
- Cholesterol <=> Cholest-4-en-3-one. Cholesterol + Oxygen <=> Cholest-4-en-3-one + Hydrogen peroxide (R01459, EC 1.1.3.6). Catalysed by cholesterol oxidase: AnaeK_3180.
- L-Homoserine <=> O-Phospho-L-homoserine. ATP + L-Homoserine <=> ADP + O-Phospho-L-homoserine (R01771, EC 2.7.1.39). Catalysed by homoserine kinase type II: AnaeK_3412.
- L-Homoserine <=> O-Succinyl-L-homoserine. Succinyl-CoA + L-Homoserine <=> CoA + O-Succinyl-L-homoserine (R01777, EC 2.3.1.46). Catalysed by homoserine O-acetyltransferase/O-succinyltransferase: AnaeK_2457.
- N-Succinyl-LL-2,6-diaminoheptanedioate <=> LL-2,6-Diaminoheptanedioate. N-Succinyl-LL-2,6-diaminoheptanedioate + H2O <=> Succinate + LL-2,6-Diaminoheptanedioate (R02734, EC 3.5.1.18). Catalysed by succinyl-diaminopimelate desuccinylase: AnaeK_3891.
- meso-2,6-Diaminoheptanedioate <=> L-Lysine. meso-2,6-Diaminoheptanedioate <=> L-Lysine + CO2 (R00451, EC 4.1.1.20). Catalysed by diaminopimelate decarboxylase: AnaeK_4193.
- D-Allose 6-phosphate <=> D-Allulose 6-phosphate (R09030, EC 5.3.1.6). Catalysed by ribose 5-phosphate isomerase B: AnaeK_2837.
- 3-Hydroxy-3-(4-methylpent-3-en-1-yl)glutaryl-CoA <=> 7-Methyl-3-oxo-6-octenoyl-CoA. 3-Hydroxy-3-(4-methylpent-3-en-1-yl)glutaryl-CoA <=> 7-Methyl-3-oxo-6-octenoyl-CoA + Acetate (R08090, EC 4.1.3.4). Catalysed by hydroxymethylglutaryl-CoA lyase: AnaeK_2214.
- (2E)-5-Methylhexa-2,4-dienoyl-CoA <=> 3-Hydroxy-5-methylhex-4-enoyl-CoA. (2E)-5-Methylhexa-2,4-dienoyl-CoA + H2O <=> 3-Hydroxy-5-methylhex-4-enoyl-CoA (R08093, EC 4.2.1.17). Catalysed by 3-hydroxyacyl-CoA dehydrogenase / enoyl-CoA hydratase / 3-hydroxybutyryl-CoA epimerase: AnaeK_0436.
- 3-Hydroxy-5-methylhex-4-enoyl-CoA <=> 5-Methyl-3-oxo-4-hexenoyl-CoA. 3-Hydroxy-5-methylhex-4-enoyl-CoA + NAD+ <=> 5-Methyl-3-oxo-4-hexenoyl-CoA + NADH + H+ (R08094, EC 1.1.1.35). Catalysed by 3-hydroxyacyl-CoA dehydrogenase / enoyl-CoA hydratase / 3-hydroxybutyryl-CoA epimerase: AnaeK_0436.
- 2-Phenylacetamide <=> Phenylacetic acid. 2-Phenylacetamide + H2O <=> Phenylacetic acid + Ammonia (R02540, EC 3.5.1.4). Catalysed by amidase: AnaeK_3007.
- Benzamide <=> Benzoate. Benzamide + H2O <=> Benzoate + Ammonia (R05590, EC 3.5.1.4). Catalysed by amidase: AnaeK_3007.

## Modules complete in this genome
- Pentose phosphate pathway, non-oxidative phase, fructose-6P => ribose-5P (M00007)
- Assimilatory sulfate reduction, sulfate => H2S (M00176)
- Dissimilatory nitrate reduction, nitrate => ammonia (M00530)
- Sulfur oxidation, SOX system, thiosulfate => sulfate (M00595)
- Phosphate acetyltransferase-acetate kinase pathway, acetyl-CoA => acetate (M00579)

## Related pathways
- Glycolysis / Gluconeogenesis; Citrate cycle (TCA cycle); Pentose phosphate pathway; Fructose and mannose metabolism; Ascorbate and aldarate metabolism; Purine metabolism; Glycine, serine and threonine metabolism; Lysine biosynthesis; Lysine degradation; Tyrosine metabolism; Phenylalanine metabolism; Benzoate degradation; Inositol phosphate metabolism; Pyruvate metabolism; Chloroalkane and chloroalkene degradation; Naphthalene degradation; Aminobenzoate degradation; Glyoxylate and dicarboxylate metabolism; Styrene degradation; Methane metabolism; Carbon fixation by Calvin cycle; Other carbon fixation pathways; Vitamin B6 metabolism; Nicotinate and nicotinamide metabolism; Pinene, camphor and geraniol degradation; Nitrogen metabolism; Sulfur metabolism; Caprolactam degradation; Steroid degradation
